Organism: Bacteroides eggerthii
Category: Metabolite Pathway / Metabolic
Propagated by homology from SMP0653491

Summary:
The metabolism of 1-Acyl-sn-glycero-3-phosphoethanolamine compounds represents a tightly coordinated sequence of biosynthetic and degradative processes that connect lipid metabolism with central carbon pathways such as glycolysis. The pathway typically begins with the formation of glycerol 3-phosphate, generated through the NADPH-dependent reduction of dihydroxyacetone phosphate (DHAP) by glycerol-3-phosphate dehydrogenase, linking the lipid pathway to glycolytic intermediates. This glycerol 3-phosphate then serves as a foundational scaffold for phospholipid biosynthesis. In the first acylation step, glycerol-3-phosphate acyltransferase transfers an acyl group from a corresponding acyl-CoA (such as lauroyl-, myristoyl-, or palmitoyl-CoA) to the sn-1 position, producing a lysophosphatidic acid (LysoPA) species. A second acyl chain, typically unsaturated, is added at the sn-2 position by 1-acylglycerol-3-phosphate O-acyltransferase, forming a fully acylated phosphatidic acid (PA). This PA is then activated by CDP-diglyceride synthetase using cytidine triphosphate (CTP) to yield CDP-diacylglycerol (CDP-DG), a key intermediate in the biosynthesis of phospholipids. Through the action of phosphatidylserine synthase, L-serine is incorporated to form phosphatidylserine (PS), which is subsequently decarboxylated by phosphatidylserine decarboxylase to produce phosphatidylethanolamine (PE). This PE can then undergo N-acylation of its ethanolamine headgroup, catalyzed by phospholipase A1, which transfers an additional acyl group (often saturated) from an acyl-CoA to form 1-Acyl-sn-glycero-3-phosphoethanolamine (N-acyl-PE). At this point, the N-acyl-PE molecule may function as a membrane-associated signaling or structural lipid. However, it can also be routed back into central metabolism. Glycerophosphoryl diester phosphodiesterase hydrolyzes the compound to yield 1-acyl-sn-glycerol 3-phosphate, ethanolamine, and a proton. The liberated ethanolamine is further catabolized by ethanolamine ammonia-lyase, which converts it into acetaldehyde and ammonia. Acetaldehyde is then oxidized by acetaldehyde dehydrogenase in the presence of NAD⁺ and Coenzyme A to form acetyl-CoA, a core metabolic intermediate that feeds directly into the TCA cycle or glycolysis via the acetyl-CoA.

Pathway: 1-Acyl-sn-glycero-3-phosphoethanolamine (N-C18:0) metabolism (SMP0678876)